One subsystem of AOryzifermentans (Anna-cell/mimeco), a genome-scale metabolic model of an organism or community that the file does not name: 3 reactions and 1 gene.

1. ATP:riboflavin 5'-phosphotransferase, EC 2.7.1.26
   ATP + Riboflavin → H+ + ADP + FMN  (cytosol)
   Genes: WP_006116263.1
   KEGG R00549; MetaNetX MNXR103429

2. FMNH2:NAD+ oxidoreductase, EC 1.5.1.39
   2 H+ + NADH + FMN → NAD + FMNH2  (cytosol)
   KEGG R05705; MetaNetX MNXR99607

3. FMNH2:NADP+ oxidoreductase, EC 1.5.1.39
   2 H+ + NADPH + FMN → NADP + FMNH2  (cytosol)
   KEGG R05706; MetaNetX MNXR99597

Subsystem: 5,6-dimethylbenzimidazole biosynthesis I (aerobic)